One subsystem of 1809.26 (emmamglass/ProbioticsAndWomensHealth), a genome-scale metabolic model of Mycobacterium ulcerans: 4 reactions and 1 gene.
The model file names no subsystems; reactions are grouped by the subsystem or pathway that their identifiers have in BiGG, VMH, KEGG or MetaCyc, so a group may be only a fragment of its pathway.
Identifiers like tbh:Tbon_07320 are KEGG genes, often of other species, which seem to stand in for this genome's matching genes.

reaction | equation | compartment | EC | gene rule | PMID
5,6-EET hydrolase | 5,6-DHET -> 5,6-EET + H2O | cytosol | 3.3.2.10 | tbh:Tbon_07320 | -
11,12-EET hydrolase | 11,12-DHET -> 11,12-EET + H2O | cytosol | 3.3.2.10 | tbh:Tbon_07320 | -
8,9-EET hydrolase | 8,9-DHET -> 8,9-EET + H2O | cytosol | 3.3.2.10 | tbh:Tbon_07320 | -
14,15-EET hydrolase | 14,15-DHET -> 14,15-EET + H2O | cytosol | 3.3.2.10 | tbh:Tbon_07320 | -

Subsystem: Arachidonic acid metabolism